A KEGG organism pathway
Organism: Salmonella enterica subsp. enterica serovar Tennessee (Prokaryotes > Bacteria > Enterobacteria > Salmonella)
The steps and any description are KEGG's general ones. This genome's genes are matched to them by orthology.

Reactions
  O-1-Alk-1-enyl-2-acyl-sn-glycero-3-phosphoethanolamine => 1-(1-Alkenyl)-sn-glycero-3-phosphoethanolamine. O-1-Alk-1-enyl-2-acyl-sn-glycero-3-phosphoethanolamine + H2O <=> 1-(1-Alkenyl)-sn-glycero-3-phosphoethanolamine + Carboxylate (R07379, EC 3.1.1.4). Catalysed by phospholipase A1/A2: SEET0819_03620.
  1-Radyl-2-acyl-sn-glycero-3-phosphocholine => 1-Organyl-2-lyso-sn-glycero-3-phosphocholine. 1-Radyl-2-acyl-sn-glycero-3-phosphocholine + H2O <=> 1-Organyl-2-lyso-sn-glycero-3-phosphocholine + Carboxylate (R07387, EC 3.1.1.4). Catalysed by phospholipase A1/A2: SEET0819_03620.

This pathway is Ether lipid metabolism - Salmonella enterica subsp. enterica serovar Tennessee.
KEGG pathway senc00565
Class: Metabolism > Lipid metabolism
